Microbial metabolism in diverse environments - Burkholderia plantarii PG1 (part 2 of 3)
KEGG pathway bgp01120
Organism: Burkholderia plantarii PG1 (Prokaryotes > Bacteria > Betaproteobacteria > Burkholderia)
The steps and any description are KEGG's general ones. This genome's genes are matched to them by orthology.

Further reactions
* Oxaloacetate + Acetyl-CoA <=> Citrate. Citrate + CoA <=> Acetyl-CoA + H2O + Oxaloacetate (R00351, EC 2.3.3.1, 2.3.3.5). Catalysed by citrate synthase: cisZ (BGL_1c11690), BGL_1c30430, gltA (BGL_2c18150); 2-methylcitrate synthase: prpC.
* Isocitrate <=> Oxalosuccinate. Isocitrate + NADP+ <=> Oxalosuccinate + NADPH + H+ (R01899, EC 1.1.1.42). Catalysed by isocitrate dehydrogenase: icd1, icd2.
* Oxalosuccinate <=> 2-Oxoglutarate. Oxalosuccinate <=> 2-Oxoglutarate + CO2 (R00268, EC 1.1.1.42). Catalysed by isocitrate dehydrogenase: icd1, icd2.
* 2-Oxoglutarate <=> L-Glutamate. L-Glutamate + NADP+ + H2O <=> 2-Oxoglutarate + Ammonia + NADPH + H+ (R00248, EC 1.4.1.13, 1.4.1.3). Catalysed by glutamate dehydrogenase (NAD(P)+): gdhA (BGL_1c05450); glutamate synthase (NADPH) large chain: gltB (BGL_1c03070); glutamate synthase (NADPH) small chain: gltD (BGL_1c03080).
* 5-Oxopentanoate <=> Glutarate. 5-Oxopentanoate + NAD+ + H2O <=> Glutarate + NADH + H+ (R02401, EC 1.2.1.20). Catalysed by succinate-semialdehyde dehydrogenase / glutarate-semialdehyde dehydrogenase: BGL_1c26900, gabD1 (BGL_2c04090), BGL_2c16350, gabD2 (BGL_2c29050).
* Glutarate <=> Glutaryl-CoA. Glutarate + Succinyl-CoA <=> Glutaryl-CoA + Succinate (R13035, EC 2.8.3.-). Catalysed by glutaryl-CoA transferase: BGL_1c15060.
* Glutaryl-CoA <=> Crotonoyl-CoA. Glutaryl-CoA + Electron-transferring flavoprotein <=> Crotonoyl-CoA + Reduced electron-transferring flavoprotein + CO2 (R02488, EC 1.3.8.6). Catalysed by glutaryl-CoA dehydrogenase: BGL_1c06830.
* L-Lysine <=> D-Lysine (R00460, EC 5.1.1.10). Catalysed by amino-acid racemase: BGL_1c26470.
* D-Lysine <=> 6-Amino-2-oxohexanoate (R13034). Catalysed by D-lysine oxidase: dadA (BGL_2c07920).
* Delta1-Piperideine-2-carboxylate <=> L-Pipecolate. L-Pipecolate + NADP+ <=> Delta1-Piperideine-2-carboxylate + NADPH + H+ (R02203, EC 1.5.1.1, 1.5.1.21). Catalysed by delta1-piperideine-2-carboxylate reductase: BGL_2c04320; 1-piperideine-2-carboxylate/1-pyrroline-2-carboxylate reductase [NAD(P)H]: BGL_2c21310.
* L-2-Aminoadipate 6-semialdehyde <=> L-2-Aminoadipate (R13037). Catalysed by L-aminoadipate-semialdehyde dehydrogenase: BGL_2c05400, BGL_2c25130.
* trans-Cinnamate <=> cis-3-(3-Carboxyethenyl)-3,5-cyclohexadiene-1,2-diol. trans-Cinnamate + Oxygen + NADH + H+ <=> cis-3-(3-Carboxyethenyl)-3,5-cyclohexadiene-1,2-diol + NAD+ (R06783, EC 1.14.12.19). Catalysed by 3-phenylpropionate/trans-cinnamate dioxygenase ferredoxin reductase component: BGL_2c12490, BGL_2c24800; 3-phenylpropionate/trans-cinnamate dioxygenase ferredoxin component: BGL_2c12470.
* Acetate <=> Acetyl-CoA. ATP + Acetate + CoA <=> AMP + Diphosphate + Acetyl-CoA (R00235, EC 6.2.1.1). Catalysed by acetyl-CoA synthetase: BGL_1c13110, BGL_1c27120, BGL_2c08010.
* 10-Formyltetrahydrofolate <=> 5,10-Methenyltetrahydrofolate. 5,10-Methenyltetrahydrofolate + H2O <=> 10-Formyltetrahydrofolate + H+ (R01655, EC 3.5.4.9). Catalysed by methylenetetrahydrofolate dehydrogenase (NADP+) / methenyltetrahydrofolate cyclohydrolase: BGL_1c26390.
* 5,10-Methenyltetrahydrofolate <=> 5,10-Methylenetetrahydrofolate. 5,10-Methylenetetrahydrofolate + NADP+ <=> 5,10-Methenyltetrahydrofolate + NADPH (R01220, EC 1.5.1.5). Catalysed by methylenetetrahydrofolate dehydrogenase (NADP+) / methenyltetrahydrofolate cyclohydrolase: BGL_1c26390.
* 5,10-Methylenetetrahydrofolate <=> 5-Methyltetrahydrofolate. 5-Methyltetrahydrofolate + NAD+ <=> 5,10-Methylenetetrahydrofolate + NADH + H+ (R07168, EC 1.5.1.54). Catalysed by methylenetetrahydrofolate reductase (NADH): BGL_1c01770.
* Cadaverine <=> 5-Aminopentanal. Cadaverine + 2-Oxoglutarate <=> 5-Aminopentanal + L-Glutamate (R12214, EC 2.6.1.82). Catalysed by putrescine aminotransferase: patA (BGL_2c11910).
* (2R)-3-Sulfolactate <=> 3-Sulfopyruvate. (2R)-3-Sulfolactate + NAD+ <=> 3-Sulfopyruvate + NADH + H+ (R07136, EC 1.1.1.37). Catalysed by malate dehydrogenase: mdh.
* D-Galactonate <=> 2-Dehydro-3-deoxy-D-galactonate. D-Galactonate <=> 2-Dehydro-3-deoxy-D-galactonate + H2O (R03033, EC 4.2.1.6). Catalysed by galactonate dehydratase: BGL_1c31910.
* 3-Oxopropanoate <=> Acetyl-CoA. 3-Oxopropanoate + CoA + NAD+ <=> Acetyl-CoA + CO2 + NADH + H+ (R00705, EC 1.2.1.18, 1.2.1.27). Catalysed by malonate-semialdehyde dehydrogenase (acetylating) / methylmalonate-semialdehyde dehydrogenase: BGL_1c11500, mmsA1 (BGL_2c08020), mmsA2 (BGL_2c20490).
* 3-Oxopropanoate <=> Acetyl-CoA. 3-Oxopropanoate + CoA + NADP+ <=> Acetyl-CoA + CO2 + NADPH + H+ (R00706, EC 1.2.1.18). Catalysed by malonate-semialdehyde dehydrogenase (acetylating) / methylmalonate-semialdehyde dehydrogenase: BGL_1c11500, mmsA1, mmsA2.
* (S)-Malate <=> Pyruvate + CO2. (S)-Malate + NADP+ <=> Pyruvate + CO2 + NADPH + H+ (R00216, EC 1.1.1.40). Catalysed by malate dehydrogenase (oxaloacetate-decarboxylating)(NADP+): maeB1 (BGL_1c02150), maeB2 (BGL_1c05140), maeB (BGL_2c09410).
* N(alpha)-Acetyl-L-2,4-diaminobutyrate <=> L-2,4-Diaminobutanoate. N(alpha)-Acetyl-L-2,4-diaminobutyrate + H2O <=> L-2,4-Diaminobutanoate + Acetate (R09801, EC 3.5.1.125). Catalysed by N2-acetyl-L-2,4-diaminobutanoate deacetylase: BGL_1c21000.
* Thiosulfate <=> Sulfate. Thiosulfate + 5 H2O + 8 Ferricytochrome c <=> 2 Sulfate + 8 Ferrocytochrome c + 10 H+ (R10151). Catalysed by sulfane dehydrogenase subunit SoxC: BGL_2c15890; S-disulfanyl-L-cysteine oxidoreductase SoxD: BGL_2c15900.
* Acetaldehyde <=> Acetate. Acetaldehyde + NAD+ + H2O <=> Acetate + NADH + H+ (R00710, EC 1.2.1.3). Catalysed by aldehyde dehydrogenase (NAD+): BGL_1c29390, BGL_2c16200, BGL_2c25890.
* Acetaldehyde <=> Acetate. Acetaldehyde + NADP+ + H2O <=> Acetate + NADPH + H+ (R00711, EC 1.2.1.-). Catalysed by aldehyde dehydrogenase: acoD (BGL_1c00910).
* Glycolaldehyde <=> Glycolate. Glycolaldehyde + NAD+ + H2O <=> Glycolate + NADH + H+ (R01333, EC 1.2.1.21). Catalysed by lactaldehyde dehydrogenase / glycolaldehyde dehydrogenase: aldA (BGL_2c06910).
* Glycolate <=> Glyoxylate. Glycolate + NADP+ <=> Glyoxylate + NADPH + H+ (R00465, EC 1.1.1.79). Catalysed by glyoxylate/hydroxypyruvate/2-ketogluconate reductase: BGL_1c09710, ghrB; glyoxylate/hydroxypyruvate reductase: BGL_1c34380, BGL_2c16320, BGL_2c20590.
* Glycolate <=> Glyoxylate. Glycolate + Oxygen <=> Glyoxylate + Hydrogen peroxide (R00475, EC 1.1.3.15). Catalysed by glycolate dehydrogenase FAD-linked subunit: glcD (BGL_1c06030); glycolate dehydrogenase FAD-binding subunit: glcE (BGL_1c06020); glycolate dehydrogenase iron-sulfur subunit: glcF (BGL_1c06010).
* Glycolate <=> Glyoxylate. Glycolate + Acceptor <=> Glyoxylate + Reduced acceptor (R00476, EC 1.1.99.14). Catalysed by glycolate dehydrogenase FAD-linked subunit: glcD; glycolate dehydrogenase FAD-binding subunit: glcE; glycolate dehydrogenase iron-sulfur subunit: glcF.
* Succinate <=> Succinyl-CoA. Succinyl-CoA + Acetate <=> Acetyl-CoA + Succinate (R10343, EC 2.8.3.18). Catalysed by succinyl-CoA:acetate CoA-transferase: BGL_2c16780.
* Fumarate + Acetoacetate <=> 4-Fumarylacetoacetate. Acetoacetate + Fumarate <=> 4-Fumarylacetoacetate + H2O (R01364, EC 3.7.1.2). Catalysed by fumarylacetoacetase: fahA2 (BGL_2c24920); fumarylacetoacetate (FAA) hydrolase: BGL_1c34040, fahA1 (BGL_2c18410).
* (S)-Malate <=> Glyoxylate. (S)-Malate + CoA <=> Acetyl-CoA + H2O + Glyoxylate (R00472, EC 2.3.3.9). Catalysed by malate synthase: glcB (BGL_2c19400).
* Pyruvate <=> Phosphoenolpyruvate. ATP + Pyruvate <=> ADP + Phosphoenolpyruvate (R00200, EC 2.7.1.40). Catalysed by pyruvate kinase: pykA (BGL_1c31210).
* Phosphoenolpyruvate <=> 3-Phosphonopyruvate (R00661, EC 5.4.2.9). Catalysed by phosphoenolpyruvate phosphomutase: BGL_2c11770.
* 3-Phosphonopyruvate <=> Phosphonoacetaldehyde. 3-Phosphonopyruvate <=> Phosphonoacetaldehyde + CO2 (R04053, EC 4.1.1.82). Catalysed by phosphonopyruvate decarboxylase: BGL_2c11760.
* Phosphonoacetaldehyde <=> Acetaldehyde. Phosphonoacetaldehyde + H2O <=> Acetaldehyde + Orthophosphate (R00747, EC 3.11.1.1). Catalysed by phosphonoacetaldehyde hydrolase: BGL_2c26590.
* Phosphonoacetate <=> Acetate. Phosphonoacetate + H2O <=> Acetate + Orthophosphate (R00318, EC 3.11.1.2). Catalysed by phosphonoacetate hydrolase: phnA (BGL_2c04860).
* Pyruvate <=> Acetyl-CoA. Pyruvate + CoA + NAD+ <=> Acetyl-CoA + CO2 + NADH + H+ (R00209, EC 1.2.1.104). Catalysed by pyruvate dehydrogenase E1 component: pdhA1 (BGL_1c10940), pdhA3 (BGL_1c26360), aceE (BGL_2c08130); dihydrolipoyl dehydrogenase: odhL (BGL_1c16200), lpdA (BGL_1c26340), lpdA (BGL_2c02430); pyruvate dehydrogenase E2 component (dihydrolipoyllysine-residue acetyltransferase): acoC (BGL_1c22640), pdhB (BGL_1c26350).
* Pyruvate + Succinate semialdehyde <=> 2,4-Dihydroxyhept-2-enedioate. Succinate semialdehyde + Pyruvate <=> 2,4-Dihydroxyhept-2-enedioate (R01647, EC 4.1.2.52). Catalysed by 4-hydroxy-2-oxoheptanedioate aldolase: BGL_2c11100.
* Succinate semialdehyde <=> Succinate. Succinate semialdehyde + NAD+ + H2O <=> Succinate + NADH + H+ (R00713, EC 1.2.1.16, 1.2.1.24). Catalysed by succinate-semialdehyde dehydrogenase / glutarate-semialdehyde dehydrogenase: BGL_1c26900, gabD1, BGL_2c16350, gabD2; succinate-semialdehyde dehydrogenase: BGL_2c06590.
* Succinate semialdehyde <=> Succinate. Succinate semialdehyde + NADP+ + H2O <=> Succinate + NADPH + H+ (R00714, EC 1.2.1.16, 1.2.1.79). Catalysed by succinate-semialdehyde dehydrogenase / glutarate-semialdehyde dehydrogenase: BGL_1c26900, gabD1, BGL_2c16350, gabD2; succinate-semialdehyde dehydrogenase: BGL_2c06590.
* (S)-3-Hydroxybutanoyl-CoA <=> Acetoacetyl-CoA. (S)-3-Hydroxybutanoyl-CoA + NADP+ <=> Acetoacetyl-CoA + NADPH + H+ (R01976, EC 1.1.1.157). Catalysed by 3-hydroxybutyryl-CoA dehydrogenase: hbd2.
* 4-Methylcatechol <=> 3-Methyl-cis,cis-hexadienedioate. 4-Methylcatechol + Oxygen <=> 3-Methyl-cis,cis-hexadienedioate (R05299, EC 1.13.11.1). Catalysed by catechol 1,2-dioxygenase: catA.
* 3-Methyl-cis,cis-hexadienedioate <=> 3-Methylmuconolactone (R09229, EC 5.5.1.1). Catalysed by muconate cycloisomerase: catB.
* Oxaloacetate <=> Phosphoenolpyruvate. GTP + Oxaloacetate <=> GDP + Phosphoenolpyruvate + CO2 (R00431, EC 4.1.1.32). Catalysed by phosphoenolpyruvate carboxykinase (GTP): pckG (BGL_1c12030).
* Oxaloacetate <=> Phosphoenolpyruvate. ITP + Oxaloacetate <=> IDP + Phosphoenolpyruvate + CO2 (R00726, EC 4.1.1.32). Catalysed by phosphoenolpyruvate carboxykinase (GTP): pckG.
* L-Glutamate <=> L-Glutamine. 2 L-Glutamate + NADP+ <=> L-Glutamine + 2-Oxoglutarate + NADPH + H+ (R00114, EC 1.4.1.13). Catalysed by glutamate synthase (NADPH) large chain: gltB; glutamate synthase (NADPH) small chain: gltD.
* L-Glutamate <=> 2-Oxoglutarate. L-Glutamate + NAD+ + H2O <=> 2-Oxoglutarate + Ammonia + NADH + H+ (R00243, EC 1.4.1.3). Catalysed by glutamate dehydrogenase (NAD(P)+): gdhA.
* 2-Oxoglutarate <=> Succinyl-CoA. 2-Oxoglutarate + CoA + NAD+ <=> Succinyl-CoA + CO2 + NADH + H+ (R08549, EC 1.2.1.105). Catalysed by 2-oxoglutarate dehydrogenase E1 component: sucA (BGL_1c16180), BGL_2c27770; dihydrolipoyl dehydrogenase: odhL, lpdA; 2-oxoglutarate dehydrogenase E2 component (dihydrolipoamide succinyltransferase): sucB (BGL_1c16190).
* L-Glutamate <=> 4-Aminobutanoate. L-Glutamate <=> 4-Aminobutanoate + CO2 (R00261, EC 4.1.1.15). Catalysed by glutamate decarboxylase: gad (BGL_1c07110).
* 4-Aminobutanoate <=> Succinate semialdehyde. 4-Aminobutanoate + 2-Oxoglutarate <=> Succinate semialdehyde + L-Glutamate (R01648, EC 2.6.1.19). Catalysed by 4-aminobutyrate aminotransferase: BGL_2c04100.
* L-Glutamate <=> L-Glutamyl-tRNA(Glu). tRNA(Glu) + L-Glutamate + ATP <=> L-Glutamyl-tRNA(Glu) + Diphosphate + AMP (R05578, EC 6.1.1.17). Catalysed by glutamyl-tRNA synthetase: BGL_1c25040.
* L-Glutamyl-tRNA(Glu) <=> (S)-4-Amino-5-oxopentanoate. L-Glutamyl-tRNA(Glu) + NADPH + H+ <=> (S)-4-Amino-5-oxopentanoate + tRNA(Glu) + NADP+ (R04109, EC 1.2.1.70). Catalysed by glutamyl-tRNA reductase: hemA (BGL_1c03900).
* (S)-4-Amino-5-oxopentanoate <=> 5-Aminolevulinate. 5-Aminolevulinate <=> (S)-4-Amino-5-oxopentanoate (R02272, EC 5.4.3.8). Catalysed by glutamate-1-semialdehyde 2,1-aminomutase: hemL (BGL_1c08160), hemL (BGL_2c17680).
* 5-Aminolevulinate <=> Porphobilinogen. 2 5-Aminolevulinate <=> Porphobilinogen + 2 H2O (R00036, EC 4.2.1.24). Catalysed by porphobilinogen synthase: hemB (BGL_1c02830).
* Porphobilinogen <=> Hydroxymethylbilane. 4 Porphobilinogen + H2O <=> Hydroxymethylbilane + 4 Ammonia (R00084, EC 2.5.1.61). Catalysed by hydroxymethylbilane synthase: hemC (BGL_1c29440).
* Hydroxymethylbilane <=> Uroporphyrinogen III. Hydroxymethylbilane <=> Uroporphyrinogen III + H2O (R03165, EC 4.2.1.75). Catalysed by uroporphyrinogen III methyltransferase / synthase: BGL_1c29430.
* Uroporphyrinogen III <=> Precorrin 2. 2 S-Adenosyl-L-methionine + Uroporphyrinogen III <=> 2 S-Adenosyl-L-homocysteine + Precorrin 2 (R03194, EC 2.1.1.107). Catalysed by uroporphyrin-III C-methyltransferase: cysG (BGL_1c29880), cobA (BGL_2c16830); uroporphyrinogen III methyltransferase / synthase: BGL_1c29430.
* Isocitrate <=> Glyoxylate. Isocitrate <=> Succinate + Glyoxylate (R00479, EC 4.1.3.1). Catalysed by isocitrate/methylisocitrate lyase: aceA.
* 3-Phospho-D-glycerate <=> 3-Phosphonooxypyruvate. 3-Phospho-D-glycerate + NAD+ <=> 3-Phosphonooxypyruvate + NADH + H+ (R01513, EC 1.1.1.95). Catalysed by D-3-phosphoglycerate dehydrogenase / 2-oxoglutarate reductase: BGL_1c01070, BGL_1c36030, BGL_2c15040.
* Glycerone phosphate <=> Methylglyoxal. Glycerone phosphate <=> Methylglyoxal + Orthophosphate (R01016, EC 4.2.3.3). Catalysed by methylglyoxal synthase: BGL_1c28120.
* D-Ribose 5-phosphate <=> 5-Phospho-alpha-D-ribose 1-diphosphate. ATP + D-Ribose 5-phosphate <=> AMP + 5-Phospho-alpha-D-ribose 1-diphosphate (R01049, EC 2.7.6.1). Catalysed by ribose-phosphate pyrophosphokinase: prs (BGL_1c33020).
* D-Lysine <=> 6-Amino-2-oxohexanoate. D-Lysine + 2-Oxo acid <=> 6-Amino-2-oxohexanoate + D-Amino acid (R02851, EC 2.6.1.21). Catalysed by D-alanine transaminase: dat (BGL_1c33860).
* Delta1-Piperideine-2-carboxylate <=> L-Pipecolate. L-Pipecolate + NAD+ <=> Delta1-Piperideine-2-carboxylate + NADH + H+ (R02201, EC 1.5.1.1). Catalysed by 1-piperideine-2-carboxylate/1-pyrroline-2-carboxylate reductase [NAD(P)H]: BGL_2c21310.
* L-Serine <=> O-Acetyl-L-serine. L-Serine + Acetyl-CoA <=> O-Acetyl-L-serine + CoA (R00586, EC 2.3.1.30). Catalysed by serine O-acetyltransferase: cysE (BGL_1c25440), BGL_2c00740.
* L-Serine <=> 5,10-Methylenetetrahydromethanopterin. L-Serine + 5,6,7,8-Tetrahydromethanopterin <=> 5,10-Methylenetetrahydromethanopterin + Glycine + H2O (R09099, EC 2.1.2.1). Catalysed by glycine hydroxymethyltransferase: glyA, BGL_2c03770.
* 2-Phospho-D-glycerate <=> 3-Phospho-D-glycerate (R01518, EC 5.4.2.11). Catalysed by 2,3-bisphosphoglycerate-dependent phosphoglycerate mutase: BGL_1c33550; 2,3-bisphosphoglycerate-dependent phosphoglycerate mutase: gpmB (BGL_1c05590).
* alpha-D-Glucose 6-phosphate <=> beta-D-Fructose 6-phosphate (R02740, EC 5.3.1.9). Catalysed by glucose-6-phosphate isomerase: BGL_1c23360.
* Homogentisate <=> 4-Maleylacetoacetate. Homogentisate + Oxygen <=> 4-Maleylacetoacetate (R02519, EC 1.13.11.5). Catalysed by homogentisate 1,2-dioxygenase: hmgA (BGL_2c24930).
* 4-Maleylacetoacetate <=> 4-Fumarylacetoacetate (R03181, EC 5.2.1.2). Catalysed by maleylacetoacetate isomerase: maiA1 (BGL_1c33110), maiA2 (BGL_2c24910).
* 3-Fumarylpyruvate <=> Fumarate + Pyruvate. 3-Fumarylpyruvate + H2O <=> Fumarate + Pyruvate (R01085, EC 3.7.1.20). Catalysed by fumarylpyruvate hydrolase: BGL_2c13080.
* 4-Hydroxybenzoate <=> Phenol. 4-Hydroxybenzoate <=> Phenol + CO2 (R01238, EC 4.1.1.61). Catalysed by flavin prenyltransferase: ubiX (BGL_1c03860).
* 3,4-Dihydroxybenzoate <=> 3-Carboxy-cis,cis-muconate. 3,4-Dihydroxybenzoate + Oxygen <=> 3-Carboxy-cis,cis-muconate (R01631, EC 1.13.11.3). Catalysed by protocatechuate 3,4-dioxygenase, alpha subunit: BGL_2c13310; protocatechuate 3,4-dioxygenase, beta subunit: BGL_2c13320.
* Formate <=> CO2. Formate + NAD+ <=> H+ + CO2 + NADH (R00519, EC 1.17.1.9). Catalysed by formate dehydrogenase major subunit: fdhA (BGL_1c08920), fdhA2 (BGL_2c17800); formate dehydrogenase iron-sulfur subunit: fdsB (BGL_1c08930), fdhB (BGL_2c17790); formate dehydrogenase subunit delta: fdsD (BGL_1c08910); formate dehydrogenase subunit gamma: fdsG (BGL_1c08940), fdhG (BGL_2c17780).
* 4-Hydroxybenzoate <=> 3,4-Dihydroxybenzoate. 4-Hydroxybenzoate + Oxygen + NADPH + H+ <=> 3,4-Dihydroxybenzoate + NADP+ + H2O (R01298, EC 1.14.13.2). Catalysed by p-hydroxybenzoate 3-monooxygenase: BGL_2c00780.
* 4-Hydroxybenzoate <=> 4-Hydroxybenzoyl-CoA. 4-Hydroxybenzoyl-CoA + H2O <=> 4-Hydroxybenzoate + CoA (R01301, EC 3.1.2.23). Catalysed by 4-hydroxybenzoyl-CoA thioesterase: BGL_2c14270.
* Formaldehyde <=> Formate. Formaldehyde + NAD+ + H2O <=> Formate + NADH + H+ (R00604, EC 1.2.1.46). Catalysed by glutathione-independent formaldehyde dehydrogenase: BGL_1c20800, fdhA1 (BGL_2c07610).
* S-(Hydroxymethyl)glutathione <=> S-Formylglutathione. S-(Hydroxymethyl)glutathione + NAD+ <=> S-Formylglutathione + NADH + H+ (R06983, EC 1.1.1.284). Catalysed by S-(hydroxymethyl)glutathione dehydrogenase / alcohol dehydrogenase: BGL_1c31020, BGL_2c12510.
* S-Formylglutathione <=> Formate. S-Formylglutathione + H2O <=> Formate + Glutathione (R00527, EC 3.1.2.12). Catalysed by S-formylglutathione hydrolase: BGL_1c31010.
* D-Gluconic acid <=> 6-Phospho-D-gluconate. ATP + D-Gluconic acid <=> ADP + 6-Phospho-D-gluconate (R01737, EC 2.7.1.12). Catalysed by gluconokinase: gntK (BGL_1c05420).
* D-Gluconic acid <=> 2-Keto-D-gluconic acid. D-Gluconic acid + NADP+ <=> 2-Keto-D-gluconic acid + NADPH + H+ (R01739, EC 1.1.1.215). Catalysed by glyoxylate/hydroxypyruvate/2-ketogluconate reductase: BGL_1c09710, ghrB.
* D-Gluconic acid <=> 2-Keto-D-gluconic acid. D-Gluconic acid + FAD <=> 2-Keto-D-gluconic acid + FADH2 (R01741, EC 1.1.99.3). Catalysed by gluconate 2-dehydrogenase alpha chain: BGL_1c20650, BGL_2c09140; gluconate 2-dehydrogenase gamma chain: BGL_1c20660, BGL_2c09130; gluconate 2-dehydrogenase (acceptor) , cytochrome c subunit: BGL_2c03700, BGL_2c09150.
* 2-Dehydro-3-deoxy-D-gluconate <=> (4S)-4,6-Dihydroxy-2,5-dioxohexanoate. 2-Dehydro-3-deoxy-D-gluconate + NAD+ <=> (4S)-4,6-Dihydroxy-2,5-dioxohexanoate + NADH + H+ (R01542, EC 1.1.1.127). Catalysed by 2-dehydro-3-deoxy-D-gluconate 5-dehydrogenase: kduD (BGL_1c25500).
* L-Aspartate 4-semialdehyde <=> (2S,4S)-4-Hydroxy-2,3,4,5-tetrahydrodipicolinate. L-Aspartate 4-semialdehyde + Pyruvate <=> (2S,4S)-4-Hydroxy-2,3,4,5-tetrahydrodipicolinate + H2O (R10147, EC 4.3.3.7). Catalysed by 4-hydroxy-tetrahydrodipicolinate synthase: dapA1 (BGL_1c10990), dapA2 (BGL_1c25950), dapA3 (BGL_1c34350), dapA2 (BGL_2c08830).
* (2S,3S)-2-Acetamido-3-hydroxy-4-aminobutyrate <=> 4-Amino-L-allothreonine. (2S,3S)-2-Acetamido-3-hydroxy-4-aminobutyrate + H2O <=> 4-Amino-L-allothreonine + Acetate (R13639, EC 3.5.1.125). Catalysed by N2-acetyl-L-2,4-diaminobutanoate deacetylase: BGL_1c21000.
* Pimeloyl-CoA <=> 6-Carboxyhex-2-enoyl-CoA. Pimeloyl-CoA + NAD+ <=> 6-Carboxyhex-2-enoyl-CoA + NADH + H+ (R05311, EC 1.3.1.62). Catalysed by pimeloyl-CoA dehydrogenase large subunit: BGL_1c27570; pimeloyl-CoA dehydrogenase small subunit: BGL_1c27560.
* 3-Hydroxypimeloyl-CoA <=> 3-Oxopimeloyl-CoA. 3-Hydroxypimeloyl-CoA + NAD+ <=> 3-Oxopimeloyl-CoA + NADH + H+ (R05305, EC 1.1.1.35). Catalysed by 3-hydroxyacyl-CoA dehydrogenase: hbd2, hbd4, hbd5.
* 3-Oxopimeloyl-CoA <=> Glutaryl-CoA. 3-Oxopimeloyl-CoA + CoA <=> Glutaryl-CoA + Acetyl-CoA (R05586, EC 2.3.1.16). Catalysed by acetyl-CoA acyltransferase: fadA, BGL_1c32330.
* Xanthine <=> Urate. Xanthine + NAD+ + H2O <=> Urate + NADH + H+ (R02103, EC 1.17.1.4). Catalysed by xanthine dehydrogenase YagR molybdenum-binding subunit: yagR (BGL_2c25210); xanthine dehydrogenase YagS FAD-binding subunit: yagS (BGL_2c25200); xanthine dehydrogenase small subunit: xdhA (BGL_1c06930); xanthine dehydrogenase large subunit: xdhB (BGL_1c06940); xanthine dehydrogenase YagT iron-sulfur-binding subunit: yagT (BGL_2c25190).
* 5-Hydroxyisourate <=> 5-Hydroxy-2-oxo-4-ureido-2,5-dihydro-1H-imidazole-5-carboxylate. 5-Hydroxyisourate + H2O <=> 5-Hydroxy-2-oxo-4-ureido-2,5-dihydro-1H-imidazole-5-carboxylate (R06601, EC 3.5.2.17). Catalysed by 5-hydroxyisourate hydrolase: BGL_1c23980.
* (S)-Allantoin <=> Allantoate. (S)-Allantoin + H2O <=> Allantoate (R02425, EC 3.5.2.5). Catalysed by allantoinase: BGL_1c24040.
* Allantoate <=> (S)-Ureidoglycolate + Urea. Allantoate + H2O <=> (S)-Ureidoglycolate + Urea (R02422, EC 3.5.3.4). Catalysed by allantoicase: alc1 (BGL_1c05240), alc2 (BGL_1c24020).
* Urea <=> HCO3- + Ammonia. Urea + 2 H2O <=> HCO3- + 2 Ammonia (R13420, EC 3.5.1.5). Catalysed by urease subunit alpha: ureC (BGL_1c07430); urease subunit beta: ureB (BGL_1c07440); urease subunit gamma: urea (BGL_1c07450).
* Ammonia <=> L-Glutamine. ATP + L-Glutamate + Ammonia <=> ADP + Orthophosphate + L-Glutamine (R00253, EC 6.3.1.2). Catalysed by glutamine synthetase: glnA (BGL_1c26610), puuA (BGL_1c26730), glnA (BGL_2c20390).
* (S)-Allantoin <=> (R)(-)-Allantoin (R03925, EC 5.1.99.3). Catalysed by allantoin racemase: hyuE (BGL_1c24050).
* Urate <=> 5-Hydroxyisourate. Urate + NADH + H+ + Oxygen <=> 5-Hydroxyisourate + NAD+ + H2O (R09514, EC 1.14.13.113). Catalysed by FAD-dependent urate hydroxylase: BGL_2c15640.
* Acrylic acid <=> Acrylamide. Acrylic acid + Ammonia <=> Acrylamide + H2O (R05551, EC 3.5.1.4). Catalysed by amidase: BGL_1c01780, amiE (BGL_1c25520), BGL_2c09990, gatA1 (BGL_2c11900), BGL_2c15680, BGL_2c20940.
* 3'-Phosphoadenylyl sulfate <=> Adenylyl sulfate. 3'-Phosphoadenylyl sulfate + H2O <=> Adenylyl sulfate + Orthophosphate (R00508, EC 3.1.3.7). Catalysed by 3'(2'), 5'-bisphosphate nucleotidase: cysQ (BGL_2c01350).
* O-Succinyl-L-homoserine + Hydrogen sulfide <=> L-Homocysteine + Succinate (R01288, EC 2.5.1.-). Catalysed by O-succinylhomoserine sulfhydrylase: metZ (BGL_2c17940).
* Hydrogen sulfide <=> Polysulfide. n Hydrogen sulfide + n Quinone <=> Polysulfide + n Hydroquinone (R10152, EC 1.8.5.4). Catalysed by sulfide:quinone oxidoreductase: BGL_1c21580.
* 3-Oxoadipate <=> 3-Oxoadipyl-CoA. Succinyl-CoA + 3-Oxoadipate <=> Succinate + 3-Oxoadipyl-CoA (R02990, EC 2.8.3.6). Catalysed by 3-oxoadipate CoA-transferase, alpha subunit: pcaI (BGL_2c00790); 3-oxoadipate CoA-transferase, beta subunit: pcaJ (BGL_2c00800).
* Thiosulfate <=> Sulfite. Thiosulfate + Cyanide ion <=> Sulfite + Thiocyanate (R01931, EC 2.8.1.1). Catalysed by thiosulfate/3-mercaptopyruvate sulfurtransferase: BGL_2c21490.
* Parapyruvate <=> Pyruvate. Parapyruvate <=> 2 Pyruvate (R00008, EC 4.1.3.17). Catalysed by 4-hydroxy-4-methyl-2-oxoglutarate aldolase: ligK (BGL_2c20980).
* D-Glucose 1-phosphate <=> UDP-glucose. UTP + D-Glucose 1-phosphate <=> Diphosphate + UDP-glucose (R00289, EC 2.7.7.9). Catalysed by UTP--glucose-1-phosphate uridylyltransferase: gtaB (BGL_1c15390), galU (BGL_1c19230), galU (BGL_2c17850).
* UDP-glucose <=> UDP-glucuronate. UDP-glucose + H2O + 2 NAD+ <=> UDP-glucuronate + 2 NADH + 2 H+ (R00286, EC 1.1.1.22). Catalysed by UDPglucose 6-dehydrogenase: udg (BGL_1c09190), udg (BGL_2c21990).
* 4-Carboxy-4-hydroxy-2-oxoadipate <=> Pyruvate + Oxaloacetate. 4-Carboxy-4-hydroxy-2-oxoadipate <=> Oxaloacetate + Pyruvate (R00350, EC 4.1.3.17). Catalysed by 4-hydroxy-4-methyl-2-oxoglutarate aldolase: ligK.
* O-Phospho-L-serine <=> L-Serine. O-Phospho-L-serine + H2O <=> L-Serine + Orthophosphate (R00582, EC 3.1.3.3). Catalysed by phosphoserine phosphatase: BGL_1c21740.
* (R)-Lactate <=> Pyruvate. (R)-Lactate + NAD+ <=> Pyruvate + NADH + H+ (R00704, EC 1.1.1.28). Catalysed by D-lactate dehydrogenase (quinone): BGL_2c27690.
* Ethanol <=> Acetaldehyde. Ethanol + NADP+ <=> Acetaldehyde + NADPH + H+ (R00746, EC 1.1.1.2). Catalysed by alcohol dehydrogenase (NADP+): BGL_1c35750.
* Ethanol <=> Acetaldehyde. Ethanol + NAD+ <=> Acetaldehyde + NADH + H+ (R00754, EC 1.1.1.1). Catalysed by S-(hydroxymethyl)glutathione dehydrogenase / alcohol dehydrogenase: BGL_1c31020, BGL_2c12510; alcohol dehydrogenase, propanol-preferring: adh (BGL_2c07220); alcohol dehydrogenase: BGL_2c21120.
* D-Fructose 1-phosphate <=> Glycerone phosphate. D-Fructose 1-phosphate <=> Glycerone phosphate + D-Glyceraldehyde (R02568, EC 4.1.2.13). Catalysed by fructose-bisphosphate aldolase, class II: cbbA.
* alpha-D-Glucose <=> beta-D-Glucose (R01602, EC 5.1.3.3). Catalysed by aldose 1-epimerase: BGL_1c05090, BGL_1c15100, BGL_1c23610, BGL_2c01860, BGL_2c13250, BGL_2c13260.
* D-Glucono-1,5-lactone <=> D-Gluconic acid. D-Glucono-1,5-lactone + H2O <=> D-Gluconic acid (R01519, EC 3.1.1.17). Catalysed by gluconolactonase: BGL_2c15030, BGL_2c18440.
* beta-D-Glucose <=> beta-D-Glucose 6-phosphate. ATP + beta-D-Glucose <=> ADP + beta-D-Glucose 6-phosphate (R01600, EC 2.7.1.2). Catalysed by glucokinase: glk (BGL_1c08190).
* beta-D-Glucose <=> beta-D-Glucose 6-phosphate. Polyphosphate + beta-D-Glucose <=> Polyphosphate + beta-D-Glucose 6-phosphate (R02187, EC 2.7.1.63). Catalysed by polyphosphate glucokinase: BGL_2c13560.
* alpha-D-Glucose <=> alpha-D-Glucose 6-phosphate. ATP + alpha-D-Glucose <=> ADP + alpha-D-Glucose 6-phosphate (R01786, EC 2.7.1.2). Catalysed by glucokinase: glk.
* alpha-D-Glucose <=> alpha-D-Glucose 6-phosphate. Polyphosphate + alpha-D-Glucose <=> Polyphosphate + alpha-D-Glucose 6-phosphate (R02189, EC 2.7.1.63). Catalysed by polyphosphate glucokinase: BGL_2c13560.
* D-Glucose 1-phosphate <=> alpha-D-Glucose 6-phosphate (R00959, EC 5.4.2.2). Catalysed by phosphomannomutase / phosphoglucomutase: manB (BGL_1c07370).
* Butanal <=> Butanoyl-CoA. Butanal + CoA + NAD+ <=> Butanoyl-CoA + NADH + H+ (R01172, EC 1.2.1.10). Catalysed by acetaldehyde dehydrogenase: BGL_2c02520.
